blankName (saracardoso/Metabolic_Models): Fatty acid oxidation (part 2 of 3)
Organism: Homo sapiens
455 reactions and 65 genes.

- (S)-3-Hydroxyoctadecanoyl Coenzyme A [mitochondria] <=> (S)-3-Hydroxyoctadecanoyl Coenzyme A [cytosol]. Transport of (S)-3-Hydroxyoctadecanoyl Coenzyme A from Mitochondria into the Cytosol, encoded by DBI. PMID 20511713, 11859412, 16908521, 8001684.
- CoA + dihomo-gamma-linolenoyl-CoA + FAD + H2O + NAD+ => acetyl-CoA + FADH2 + gamma-linolenoyl-CoA + H+ + NADH in the mitochondria. Beta Oxidation of Fatty Acid (EC 4.2.1.74), encoded by ACADM or ACADS.
- 5 CoA + gamma-linolenoyl-CoA + 5 H2O + 5 NAD+ + 2 O2 => 5 acetyl-CoA + 5 H+ + 2 H2O2 + 5 NADH + octanoyl-CoA in the mitochondria. Beta Oxidation of Fatty Acid (EC 4.2.1.74), encoded by ACADM or ACADS.
- CoA + FAD + gamma-linolenoyl-CoA + H2O + NAD+ => acetyl-CoA + FADH2 + H+ + NADH + 4,7,10-Hexadecatrienoyl Coenzyme A in the mitochondria. Fatty Acid Beta Oxidation (C18:3->C16:3), Mitochondrial, encoded by ACADVL and HADHA and HADHB. PMID 20195903, 20490924, 17143551.
- FAD + 4,7,10-Hexadecatrienoyl Coenzyme A => FADH2 + 2,4,7,10-Hexadecatetraenoyl Coenzyme A in the mitochondria. Fatty Acid Beta Oxidation (C16:3->C16:4), Mitochondrial, encoded by ACADVL. PMID 17374501.
- H+ + NADPH + 2,4,7,10-Hexadecatetraenoyl Coenzyme A => NADP+ + 3,7,10-Hexadecatrienoyl Coenzyme A in the mitochondria. Fatty Acid Beta Oxidation (C16:4->C16:3), Mitochondrial, encoded by DECR1. PMID 7818482.
- 3,7,10-Hexadecatrienoyl Coenzyme A => 2,7,10-Hexadecatrienoyl Coenzyme A in the mitochondria. Isomerization (C16:3), Mitochondrial, encoded by ECI1. PMID 15351645.
- CoA + H2O + NAD+ + 2,7,10-Hexadecatrienoyl Coenzyme A => acetyl-CoA + H+ + NADH + 5,8-Tetradecadienoyl Coenzyme A in the mitochondria. Fatty Acid Beta Oxidation (C16:3->C14:2), Mitochondrial, encoded by HADHA and HADHB. PMID 20195903, 20490924, 17143551.
- CoA + FAD + H2O + NAD+ + 5,8-Tetradecadienoyl Coenzyme A => acetyl-CoA + FADH2 + H+ + NADH + 3,6-Dodecadienoyl Coenzyme A in the mitochondria. Fatty Acid Beta Oxidation (C14:2->C12:2), Mitochondrial, encoded by ACADVL and HADHA and HADHB. PMID 20195903, 20490924, 17143551.
- 3,6-Dodecadienoyl Coenzyme A => 2,6-Dodecadienoyl Coenzyme A in the mitochondria. Isomerization (C12:2), Mitochondrial, encoded by ECI1. PMID 15351645.
- CoA + H2O + NAD+ + 2,6-Dodecadienoyl Coenzyme A => 4-cis-decenoyl-CoA + acetyl-CoA + H+ + NADH in the mitochondria. Fatty Acid Beta Oxidation (C12:2->C10:1), Mitochondrial, encoded by ECHS1 and HADH and ACAA2. PMID 20195903, 20490924, 17143551.
- 4-cis-decenoyl-CoA + O2 => 2-trans-4-cis-decadienoyl-CoA + H2O2 in the mitochondria. Acyl Coenzyme A Oxidase (EC 1.3.3.6), encoded by ACOX1. PMID 11356164, 7775433.
- 2-trans-4-cis-decadienoyl-CoA + H+ + NADPH => NADP+ + trans-3-decenoyl-CoA in the mitochondria. Reduction (C10:2->C10:1), Mitochondrial, encoded by DECR1. PMID 7818482.
- (8Z,11Z,14Z,17Z)-eicosatetraenoyl-CoA + CoA + FAD + H2O + NAD+ => (6Z,9Z,12Z,15Z)-octadecatetraenoyl-CoA + acetyl-CoA + FADH2 + H+ + NADH in the mitochondria. Beta Oxidation Fatty Acid (EC 4.2.1.74), encoded by ACADM or ACADS.
- (6Z,9Z,12Z,15Z)-octadecatetraenoyl-CoA + 5 CoA + FAD + 5 H2O + 5 NAD+ => 5 acetyl-CoA + FADH2 + 5 H+ + 5 NADH + octanoyl-CoA in the mitochondria. Beta Oxidation of Fatty Acid (EC 4.2.1.74), encoded by ACADM or ACADS.
- (6Z,9Z,12Z,15Z)-octadecatetraenoyl-CoA + CoA + FAD + H2O + NAD+ => acetyl-CoA + FADH2 + H+ + NADH + 4,7,10,13-Hexadecatetraenoyl Coenzyme A in the mitochondria. Fatty Acid Beta Oxidation (C18:4->C16:4), Mitochondrial, encoded by ACADVL and HADHA and HADHB. PMID 20195903, 20490924, 17143551.
- FAD + 4,7,10,13-Hexadecatetraenoyl Coenzyme A => FADH2 + 2,4,7,10,13-Hexadecapentaenoyl Coenzyme A in the mitochondria. Fatty Acid Beta Oxidation (C16:4->C16:5), Mitochondrial, encoded by ACADVL. PMID 17374501.
- H+ + NADPH + 2,4,7,10,13-Hexadecapentaenoyl Coenzyme A => NADP+ + 3,7,10,13-Hexadecatetraenoyl Coenzyme A in the mitochondria. Fatty Acid Beta Oxidation (C16:5->C16:4), Mitochondrial, encoded by DECR1. PMID 7818482.
- 3,7,10,13-Hexadecatetraenoyl Coenzyme A => 2,7,10,13-Hexadecatetraenoyl Coenzyme A in the mitochondria. Isomerization (C16:4), Mitochondrial, encoded by ECI1. PMID 15351645.
- CoA + H2O + NAD+ + 2,7,10,13-Hexadecatetraenoyl Coenzyme A => acetyl-CoA + H+ + NADH + 5,8,11-Tetradecatrienoyl Coenzyme A in the mitochondria. Fatty Acid Beta Oxidation (C16:4->C14:3), Mitochondrial, encoded by HADHA and HADHB. PMID 20195903, 20490924, 17143551.
- (7Z,10Z,13Z,16Z)-docosatetraenoyl-CoA + CoA + FAD + H2O + NAD+ => acetyl-CoA + arachidonyl-CoA + FADH2 + H+ + NADH in the mitochondria. Beta Oxidation of Long Chain Fatty Acid (EC 4.2.1.74), encoded by ACADM or ACADS.
- arachidonyl-CoA + 9 CoA + 5 FAD + 9 H2O + 9 NAD+ => 10 acetyl-CoA + 5 FADH2 + 9 H+ + 9 NADH in the mitochondria. Beta Oxidation of Long Chain Fatty Acid (EC 1.3.99.3), encoded by ACADM or ACADS. PMID 2565344, 3035565.
- (4Z,7Z,10Z,13Z,16Z)-docosapentaenoyl-CoA + CoA + H2O + NAD+ + O2 => (5Z,8Z,11Z,14Z,17Z)-eicosapentaenoyl-CoA + acetyl-CoA + H+ + H2O2 + NADH in the mitochondria. Beta Oxidation of Long Chain Fatty Acid (EC 4.2.1.74), encoded by ACADM or ACADS.
- (5Z,8Z,11Z,14Z,17Z)-eicosapentaenoyl-CoA + CoA + H2O + NAD+ => (6Z,9Z,12Z,15Z)-octadecatetraenoyl-CoA + acetyl-CoA + H+ + NADH in the mitochondria. Beta Oxidation of Fatty Acid (EC 4.2.1.74), encoded by ACADM or ACADS.
- (4Z,7Z,10Z,13Z,16Z,19Z)-docosahexaenoyl-CoA + CoA + H2O + NAD+ => (5Z,8Z,11Z,14Z,17Z)-eicosapentaenoyl-CoA + acetyl-CoA + H+ + NADH in the mitochondria. Beta Oxidation of Long Chain Fatty Acid (EC 4.2.1.74), encoded by ACADM or ACADS. PMID 2565344, 3035565.
- (15Z)-tetracosenoyl-CoA + 3 CoA + 3 H2O + 3 NAD+ + 3 O2 => 3 acetyl-CoA + 3 H+ + 3 H2O2 + 3 NADH + oleoyl-CoA in the peroxisome. Beta Oxidation of Long Chain Fatty Acid (EC 4.2.1.74), encoded by (ACAA1 and HSD17B4 and ACOX1) or (ACAA1 and EHHADH and ACOX1).
- 3-oxo-all-cis-6,9,12,15,18-tetracosapentaenoyl-CoA + CoA + 2 H+ <=> acetyl-CoA + (7Z,10Z,13Z,16Z)-docosatetraenoyl-CoA in the peroxisome. Acetyl Coenzyme A C-Acyltransferase (EC 2.3.1.16), encoded by ACAA1. PMID 11734209.
- CoA + H2O + NAD+ + O2 + (7Z,10Z,13Z,16Z)-docosatetraenoyl-CoA => acetyl-CoA + arachidonyl-CoA + H+ + H2O2 + NADH in the peroxisome. Beta Oxidation of Long Chain Fatty Acid (EC 4.2.1.74), encoded by (ACAA1 and HSD17B4 and ACOX1) or (ACAA1 and EHHADH and ACOX1).
- arachidonyl-CoA + L-carnitine => CoA + arachidonyl-carnitine in the peroxisome. Palmitoyl Coenzyme A:L-Carnitine O-Palmitoyltransferase (EC 2.3.1.21), encoded by CPT1A and CPT2. PMID 1735445, 1988962, 2355017, 6361812, 7892212.
- (9Z,12Z,15Z,18Z)-tetracosatetraenoyl-CoA + CoA + H2O + NAD+ + O2 => acetyl-CoA + H+ + H2O2 + NADH + (7Z,10Z,13Z,16Z)-docosatetraenoyl-CoA in the peroxisome. Beta Oxidation of Long Chain Fatty Acid (EC 4.2.1.74), encoded by (ACAA1 and HSD17B4 and ACOX1) or (ACAA1 and EHHADH and ACOX1).
- (9Z,12Z,15Z,18Z,21Z)-tetracosapentaenoyl-CoA + CoA + H2O + NAD+ + O2 => acetyl-CoA + H+ + H2O2 + NADH + (7Z,10Z,13Z,16Z,19Z)-docosapentaenoyl-CoA in the peroxisome. Beta Oxidation of Long Chain Fatty Acid (EC 4.2.1.74), encoded by (ACAA1 and HSD17B4 and ACOX1) or (ACAA1 and EHHADH and ACOX1).
- (6Z,9Z,12Z,15Z,18Z)-tetracosapentaenoyl-CoA + CoA + H2O + NAD+ + O2 => (4Z,7Z,10Z,13Z,16Z)-docosapentaenoyl-CoA + acetyl-CoA + H+ + H2O2 + NADH in the peroxisome. Beta Oxidation of Long Chain Fatty Acid (EC 4.2.1.74), encoded by (ACAA1 and HSD17B4 and ACOX1) or (ACAA1 and EHHADH and ACOX1).
- (4Z,7Z,10Z,13Z,16Z)-docosapentaenoyl-CoA + CoA + H2O + NAD+ + O2 => acetyl-CoA + H+ + H2O2 + NADH + (5Z,8Z,11Z,14Z,17Z)-eicosapentaenoyl-CoA in the peroxisome. Beta Oxidation of Long Chain Fatty Acid (EC 4.2.1.74), encoded by (ACAA1 and HSD17B4 and ACOX1) or (ACAA1 and EHHADH and ACOX1).
- CoA + H2O + NAD+ + (5Z,8Z,11Z,14Z,17Z)-eicosapentaenoyl-CoA => acetyl-CoA + H+ + NADH + (6Z,9Z,12Z,15Z)-octadecatetraenoyl-CoA in the peroxisome. Beta Oxidation of Long Chain Fatty Acid (EC 4.2.1.74), encoded by (ACAA1 and EHHADH and ACOX1) or (ACAA1 and HSD17B4 and ACOX1).
- 5 CoA + 5 H2O + 5 NAD+ + O2 + (6Z,9Z,12Z,15Z)-octadecatetraenoyl-CoA => 5 acetyl-CoA + 5 H+ + H2O2 + 5 NADH + octanoyl-CoA in the peroxisome. Beta Oxidation of Long Chain Fatty Acid (EC 4.2.1.74), encoded by (ACAA1 and HSD17B4 and ACOX1) or (ACAA1 and EHHADH and ACOX1).
- CoA + H2O + NAD+ + O2 + octanoyl-CoA => acetyl-CoA + H+ + H2O2 + hexanoyl-CoA + NADH in the peroxisome. Fatty Acid Beta Oxidation (C8->C6), Peroxisomal, encoded by ACAA1 and EHHADH and HSD17B4 and ACOX1. PMID 11411544.
- CoA + H2O + hexanoyl-CoA + NAD+ + O2 => acetyl-CoA + butyryl-CoA + H+ + H2O2 + NADH in the peroxisome. Fatty Acid Beta Oxidation (C6->C4), Peroxisomal, encoded by ACAA1 and EHHADH and HSD17B4 and ACOX1. PMID 11356164.
- H2O + hexanoyl-CoA => CoA + H+ + Hexanoate (N-C6:0) in the peroxisome. Acylcoa Hydrolase, Peroxisome, no gene assigned. Closed in the default model.
- CoA + H2O + NAD+ + O2 + (6Z,9Z,12Z,15Z)-octadecatetraenoyl-CoA => acetyl-CoA + H+ + H2O2 + NADH + 4,7,10,13-Hexadecatetraenoyl Coenzyme A in the peroxisome. Fatty Acid Beta Oxidation (C18:4->C16:4), Peroxisomal, encoded by ACAA1 and EHHADH and HSD17B4 and ACOX1. PMID 20558530.
- O2 + 4,7,10,13-Hexadecatetraenoyl Coenzyme A => H2O2 + 2,4,7,10,13-Hexadecapentaenoyl Coenzyme A in the peroxisome. Fatty Acid Beta Oxidation (C16:4->C16:5), Peroxisomal, encoded by ACOX1. PMID 18536048, 17458872.
- H+ + NADPH + 2,4,7,10,13-Hexadecapentaenoyl Coenzyme A => NADP+ + 3,7,10,13-Hexadecatetraenoyl Coenzyme A in the peroxisome. Fatty Acid Beta Oxidation (C16:5->C16:4), Peroxisomal, encoded by DECR2. PMID 11514237.
- 3,7,10,13-Hexadecatetraenoyl Coenzyme A => 2,7,10,13-Hexadecatetraenoyl Coenzyme A in the peroxisome. Isomerization (C16:4), Peroxisomal, encoded by EHHADH or ECI2. PMID 1495956, 2303409, 10419495, 3582650.
- CoA + H2O + NAD+ + 2,7,10,13-Hexadecatetraenoyl Coenzyme A => acetyl-CoA + H+ + NADH + 5,8,11-Tetradecatrienoyl Coenzyme A in the peroxisome. Fatty Acid Beta Oxidation (C16:4->C14:3), Peroxisomal, encoded by ACAA1 and EHHADH and HSD17B4. PMID 7876265, 20558530.
- CoA + H2O + NAD+ + O2 + 5,8,11-Tetradecatrienoyl Coenzyme A => acetyl-CoA + H+ + H2O2 + NADH + 3,6,9-Dodecatrienoyl Coenzyme A in the peroxisome. Fatty Acid Beta Oxidation (C14:3->C12:3), Peroxisomal, encoded by ACAA1 and EHHADH and HSD17B4 and ACOX1. PMID 20558530.
- 3,6,9-Dodecatrienoyl Coenzyme A => 2,6,9-Dodecatrienoyl Coenzyme A in the peroxisome. Isomerization (C12:3), Peroxisomal, encoded by EHHADH or ECI2. PMID 1495956, 2303409, 10419495, 3582650.
- CoA + H2O + NAD+ + 2,6,9-Dodecatrienoyl Coenzyme A => acetyl-CoA + H+ + NADH + 4,7-Decadienoyl Coenzyme A in the peroxisome. Fatty Acid Beta Oxidation (C12:3->C10:2), Peroxisomal, encoded by ACAA1 and EHHADH and HSD17B4. PMID 20558530, 20064629.
- O2 + 4,7-Decadienoyl Coenzyme A => H2O2 + 2,4,7-Decatrienoyl Coenzyme A in the peroxisome. Fatty Acid Beta Oxidation (C10:2->C10:3), Peroxisomal, encoded by ACOX1. PMID 18536048, 17458872.
- H+ + NADPH + 2,4,7-Decatrienoyl Coenzyme A => NADP+ + 3,7-Decadienoyl Coenzyme A in the peroxisome. Fatty Acid Beta Oxidation (C10:3->C10:2), Peroxisomal, encoded by DECR2. PMID 11514237.
- 3,7-Decadienoyl Coenzyme A => 2,7-Decadienoyl Coenzyme A in the peroxisome. Isomerization (C10:2), Peroxisomal, encoded by EHHADH or ECI2. PMID 1495956, 2303409, 10419495, 3582650.
- CoA + H2O + NAD+ + 2,7-Decadienoyl Coenzyme A => acetyl-CoA + H+ + NADH + 5-Octenoyl Coenzyme A in the peroxisome. Fatty Acid Beta Oxidation (C10:2->C8:1), Peroxisomal, encoded by ACAA1 and EHHADH and HSD17B4. PMID 20558530.
- CoA + H2O + NAD+ + O2 + 5-Octenoyl Coenzyme A => acetyl-CoA + H+ + H2O2 + NADH + 3-Hexenoyl Coenzyme A in the peroxisome. Fatty Acid Beta Oxidation (C8:1->C6:1), Peroxisomal, encoded by ACAA1 and EHHADH and HSD17B4 and ACOX1. PMID 20558530.
- 3-Hexenoyl Coenzyme A => (2E)-hexenoyl-CoA in the peroxisome. Isomerization (C6:1), Peroxisomal, encoded by EHHADH or ECI2. PMID 1495956, 2303409, 10419495, 3582650.
- (2E)-hexenoyl-CoA + CoA + H2O + NAD+ => acetyl-CoA + butyryl-CoA + H+ + NADH in the peroxisome. Fatty Acid Beta Oxidation (C6:1->C4:0), Peroxisomal, encoded by ACAA1 and EHHADH and HSD17B4. PMID 20064629.
- (4Z,7Z,10Z,13Z,16Z)-docosapentaenoyl-CoA + O2 => H2O2 + 2,4,7,10,13,16-Docosahexenoyl Coenzyme A in the peroxisome. Fatty Acid Beta Oxidation (C22:5->C22:6), Peroxisomal, encoded by ACOX1. PMID 18536048, 17458872.
- H+ + NADPH + 2,4,7,10,13,16-Docosahexenoyl Coenzyme A => NADP+ + 3,7,10,13,16-Docosapentenoyl Coenzyme A in the peroxisome. Fatty Acid Beta Oxidation (C22:6->C22:5), Peroxisomal, encoded by DECR2. PMID 11514237.
- 3,7,10,13,16-Docosapentenoyl Coenzyme A => 2,7,10,13,16-Docosapentenoyl Coenzyme A in the peroxisome. Isomerization (C22:5), Peroxisomal, encoded by EHHADH or ECI2. PMID 1495956, 2303409, 10419495, 3582650.
- CoA + H2O + NAD+ + 2,7,10,13,16-Docosapentenoyl Coenzyme A => acetyl-CoA + H+ + NADH + 5,8,11,14-Eicosatetraenoyl Coenzyme A in the peroxisome. Fatty Acid Beta Oxidation (C22:5->C20:4), Peroxisomal, encoded by ACAA1 and EHHADH and HSD17B4. PMID 20064629.
- O2 + 5,8,11,14-Eicosatetraenoyl Coenzyme A => H2O2 + 2,5,8,11,14-Eicosapentaenoyl Coenzyme A in the peroxisome. Fatty Acid Beta Oxidation (C20:4->C20:5), Peroxisomal, encoded by ACOX1. PMID 18536048, 17458872.
- CoA + H2O + NAD+ + 2,5,8,11,14-Eicosapentaenoyl Coenzyme A => acetyl-CoA + H+ + NADH + 3,6,9,12-Octadecatetraenoyl Coenzyme A in the peroxisome. Fatty Acid Beta Oxidation (C20:5->C18:4), Peroxisomal, encoded by ACAA1 and EHHADH and HSD17B4. PMID 20064629.
- 3,6,9,12-Octadecatetraenoyl Coenzyme A => 2,6,9,12-Octadecatetraenoyl Coenzyme A in the peroxisome. Isomerization (C18:4), Peroxisomal, encoded by EHHADH or ECI2. PMID 1495956, 2303409, 10419495, 3582650.
- CoA + H2O + NAD+ + 2,6,9,12-Octadecatetraenoyl Coenzyme A => acetyl-CoA + H+ + NADH + 4,7,10-Hexadecatrienoyl Coenzyme A in the peroxisome. Fatty Acid Beta Oxidation (C18:4->C16:3), Peroxisomal, encoded by ACAA1 and EHHADH and HSD17B4. PMID 20064629.
- O2 + 4,7,10-Hexadecatrienoyl Coenzyme A => H2O2 + 2,4,7,10-Hexadecatetraenoyl Coenzyme A in the peroxisome. Fatty Acid Beta Oxidation (C16:3->C16:4), Peroxisomal, encoded by ACOX1. PMID 18536048, 17458872.
- H+ + NADPH + 2,4,7,10-Hexadecatetraenoyl Coenzyme A => NADP+ + 3,7,10-Hexadecatrienoyl Coenzyme A in the peroxisome. Fatty Acid Beta Oxidation (C16:4->C16:3), Peroxisomal, encoded by DECR2. PMID 11514237.
- 3,7,10-Hexadecatrienoyl Coenzyme A => 2,7,10-Hexadecatrienoyl Coenzyme A in the peroxisome. Isomerization (C16:3), Peroxisomal, encoded by EHHADH or ECI2. PMID 1495956, 2303409, 10419495, 3582650.
- CoA + H2O + NAD+ + 2,7,10-Hexadecatrienoyl Coenzyme A => acetyl-CoA + H+ + NADH + 5,8-Tetradecadienoyl Coenzyme A in the peroxisome. Fatty Acid Beta Oxidation (C16:3->C14:2), Peroxisomal, encoded by ACAA1 and EHHADH and HSD17B4. PMID 20558530.
- CoA + H2O + NAD+ + O2 + 5,8-Tetradecadienoyl Coenzyme A => acetyl-CoA + H+ + H2O2 + NADH + 3,6-Dodecadienoyl Coenzyme A in the peroxisome. Fatty Acid Beta Oxidation (C14:2->C12:2), Peroxisomal, encoded by ACAA1 and EHHADH and HSD17B4 and ACOX1. PMID 20558530.
- 3,6-Dodecadienoyl Coenzyme A => 2,6-Dodecadienoyl Coenzyme A in the peroxisome. Isomerization (C12:2), Peroxisomal, encoded by EHHADH or ECI2. PMID 1495956, 2303409, 10419495, 3582650.
- CoA + H2O + NAD+ + 2,6-Dodecadienoyl Coenzyme A => 4-cis-decenoyl-CoA + acetyl-CoA + H+ + NADH in the peroxisome. Fatty Acid Beta Oxidation (C12:2->C10:1), Peroxisomal, encoded by ACAA1 and EHHADH and HSD17B4. PMID 20558530.
- 4-cis-decenoyl-CoA + FAD => 2-trans-4-cis-decadienoyl-CoA + FADH2 in the peroxisome. RE1519X (EC 1.3.99.13), encoded by ACOX3 or ACOX1. PMID 10407780, 11356167, 8973539. Closed in the default model.
- 2-trans-4-cis-decadienoyl-CoA + H+ + NADPH => NADP+ + trans-3-decenoyl-CoA in the peroxisome. Fatty Acid Beta Oxidation (C10:2->C10:1), Peroxisomal, encoded by DECR2. PMID 11514237. Closed in the default model.
- 4-cis-decenoyl-CoA + O2 => 2-trans-4-cis-decadienoyl-CoA + H2O2 in the peroxisome. Fatty Acid Beta Oxidation (C10:1->C10:2), Peroxisomal, encoded by ACOX1. PMID 18536048, 17458872. Closed in the default model.
- (6Z,9Z,12Z,15Z,18Z,21Z)-tetracosahexaenoyl-CoA + CoA + H2O + NAD+ + O2 => (4Z,7Z,10Z,13Z,16Z,19Z)-docosahexaenoyl-CoA + acetyl-CoA + H+ + H2O2 + NADH in the peroxisome. Beta Oxidation of Long Chain Fatty Acid (EC 4.2.1.74), encoded by (ACAA1 and HSD17B4 and ACOX1) or (ACAA1 and EHHADH and ACOX1).
- (4Z,7Z,10Z,13Z,16Z,19Z)-docosahexaenoyl-CoA + CoA + H2O + NAD+ => acetyl-CoA + H+ + NADH + (5Z,8Z,11Z,14Z,17Z)-eicosapentaenoyl-CoA in the peroxisome. Beta Oxidation of Long Chain Fatty Acid (EC 4.2.1.74), encoded by (ACAA1 and HSD17B4 and ACOX1) or (ACAA1 and EHHADH and ACOX1).
- CoA + H2O + hexacosanoyl-CoA + NAD+ + O2 => acetyl-CoA + H+ + H2O2 + NADH + tetracosanoyl-CoA in the peroxisome. Beta Oxidation of Long Chain Fatty Acid (EC 4.2.1.74), encoded by (ACAA1 and HSD17B4 and ACOX1) or (ACAA1 and EHHADH and ACOX1).
- 2 CoA + 2 H2O + 2 NAD+ + 2 O2 + tetracosanoyl-CoA => 2 acetyl-CoA + eicosanoyl-CoA + 2 H+ + 2 H2O2 + 2 NADH in the peroxisome. Beta Oxidation of Long Chain Fatty Acid (EC 4.2.1.74), encoded by (ACAA1 and HSD17B4 and ACOX1) or (ACAA1 and EHHADH and ACOX1).
- CoA + eicosanoyl-CoA + H2O + NAD+ + O2 => acetyl-CoA + H+ + H2O2 + NADH + stearoyl-CoA in the peroxisome. Beta Oxidation of Long Chain Fatty Acid (EC 4.2.1.74), encoded by (ACAA1 and HSD17B4 and ACOX1) or (ACAA1 and EHHADH and ACOX1).
- CoA + H2O + NAD+ + O2 + stearoyl-CoA => acetyl-CoA + H+ + H2O2 + NADH + palmitoyl-CoA in the peroxisome. Beta Oxidation of Long Chain Fatty Acid (EC 2.3.1.16), encoded by (ACAA1 and HSD17B4 and ACOX1) or (ACAA1 and EHHADH and ACOX1).
- 4 CoA + 4 H2O + 4 NAD+ + 4 O2 + palmitoyl-CoA => 4 acetyl-CoA + 4 H+ + 4 H2O2 + 4 NADH + octanoyl-CoA in the peroxisome. Beta Oxidation of Long Chain Fatty Acid (EC 4.2.1.74), encoded by (ACAA1 and HSD17B4 and ACOX1) or (ACAA1 and EHHADH and ACOX1).
- L-carnitine + palmitoyl-CoA <=> CoA + L-palmitoylcarnitine in the peroxisome. Palmitoyl Coenzyme A:L-Carnitine O-Palmitoyltransferase (EC 2.3.1.21), encoded by CPT1A and CPT2. PMID 1735445, 1988962, 2355017, 6361812, 7892212.
- CoA + H2O + NAD+ + O2 + palmitoyl-CoA => acetyl-CoA + H+ + H2O2 + myristoyl-CoA + NADH in the peroxisome. Fatty Acid Beta Oxidation (C16->C14), Peroxisomal, encoded by ACAA1 and EHHADH and HSD17B4 and ACOX1. PMID 11411544, 7876265.
- CoA + H2O + myristoyl-CoA + NAD+ + O2 => acetyl-CoA + H+ + H2O2 + lauroyl-CoA + NADH in the peroxisome. Fatty Acid Beta Oxidation (C14->C12), Peroxisomal, encoded by ACAA1 and EHHADH and HSD17B4 and ACOX1. PMID 11411544.
- CoA + H2O + lauroyl-CoA + NAD+ + O2 => acetyl-CoA + decanoyl-CoA + H+ + H2O2 + NADH in the peroxisome. Fatty Acid Beta Oxidation (C12->C10), Peroxisomal, encoded by ACAA1 and EHHADH and HSD17B4 and ACOX1. PMID 11411544.
- CoA + decanoyl-CoA + H2O + NAD+ + O2 => acetyl-CoA + H+ + H2O2 + NADH + octanoyl-CoA in the peroxisome. Fatty Acid Beta Oxidation (C10->C8), Peroxisomal, encoded by ACAA1 and EHHADH and HSD17B4 and ACOX1. PMID 11411544.
- CoA + H2O + NAD+ + O2 + tetracosanoyl-CoA => acetyl-CoA + docosanoyl-CoA + H+ + H2O2 + NADH in the peroxisome. Fatty Acid Beta Oxidation (C24->C22), Peroxisomal, encoded by ACAA1 and EHHADH and HSD17B4 and ACOX1. PMID 2117919.
- CoA + docosanoyl-CoA + H2O + NAD+ + O2 => acetyl-CoA + eicosanoyl-CoA + H+ + H2O2 + NADH in the peroxisome. Fatty Acid Beta Oxidation (C22->C20), Peroxisomal, encoded by ACAA1 and EHHADH and HSD17B4 and ACOX1. PMID 11124748.
- heptadecanoylcarnitine [cytosol] <=> heptadecanoylcarnitine [mitochondria]. Heptadecanoate Transport into the Mitochondria (EC 1.1.1.88), encoded by SLC25A20. PMID 14598172.
- cholesterol + PC-LD pool => cholesterol-ester pool + 2-lysolecithin pool in the extracellular. Lecithin-Cholesterol Acyltransferase (EC 2.3.1.43), encoded by LCAT. PMID 11435418, 11966470.
- (6Z,9Z)-octadecadienoylcarnitine [cytosol] <=> (6Z,9Z)-octadecadienoylcarnitine [mitochondria]. Transport into the Mitochondria (Carnitine) (EC 4.4.1.5), encoded by SLC25A20.
- linoleic-carnitine [cytosol] <=> linoleic-carnitine [mitochondria]. Transport into the Mitochondria (Carnitine), encoded by SLC25A20.
- gamma-linolenoylcarnitine [cytosol] <=> gamma-linolenoylcarnitine [mitochondria]. Transport into the Mitochondria (Carnitine), encoded by SLC25A20.
- O-propanoylcarnitine [peroxisome] => O-propanoylcarnitine [cytosol]. Transport into the Cytosol from Peroxisome (Carnitine), no gene assigned. PMID 7654220. Closed in the default model.
- O-propanoylcarnitine [cytosol] => O-propanoylcarnitine [mitochondria]. Transport into the Mitochondria from Cytosol (Carnitine), encoded by SLC25A20. PMID 7654220. Closed in the default model.
- pentadecanoylcarnitine [cytosol] <=> pentadecanoylcarnitine [mitochondria]. Pentadecanoate Transport into the Mitochondria (EC 4.2.1.17), encoded by SLC25A20. PMID 14598172.
- (6Z,9Z,12Z,15Z)-octadecatetraenoylcarnitine [cytosol] => (6Z,9Z,12Z,15Z)-octadecatetraenoylcarnitine [mitochondria]. Transport into the Mitochondria (Carnitine) (EC 2.4.99.7), encoded by SLC25A20. Closed in the default model.
- (9Z,12Z,15Z,18Z,21Z)-tetracosapentaenoylcarnitine [cytosol] <=> (9Z,12Z,15Z,18Z,21Z)-tetracosapentaenoylcarnitine [mitochondria]. Transport into the Mitochondria (Carnitine), encoded by SLC25A20.
- (6Z,9Z,12Z,15Z,18Z)-tetracosapentaenoylcarnitine [cytosol] <=> (6Z,9Z,12Z,15Z,18Z)-tetracosapentaenoylcarnitine [mitochondria]. Transport into the Mitochondria (Carnitine) (EC 3.6.1.15), encoded by SLC25A20.
- (9Z,12Z,15Z,18Z)-tetracosatetraenoylcarnitine [cytosol] <=> (9Z,12Z,15Z,18Z)-tetracosatetraenoylcarnitine [mitochondria]. Transport into the Mitochondria (Carnitine), encoded by SLC25A20.
- (5Z,8Z,11Z,14Z,17Z)-eicosapentaenoylcarnitine [cytosol] => (5Z,8Z,11Z,14Z,17Z)-eicosapentaenoylcarnitine [mitochondria]. Transport into the Mitochondria (Carnitine) (EC 1.11.1.7), encoded by SLC25A20. Closed in the default model.
- tetradecenoylcarnitine(5) [cytosol] <=> tetradecenoylcarnitine(5) [mitochondria]. Transport into the Mitochondria (Carnitine) (EC 2.7.1.28), encoded by SLC25A20.
- L-carnitine + linoleoyl-CoA => CoA + linoleic-carnitine in the peroxisome. Palmitoyl Coenzyme A:L-Carnitine O-Palmitoyltransferase (EC 2.3.1.21), encoded by CPT1A and CPT2. PMID 1735445, 1988962, 2355017, 6361812, 7892212.
- ATP + CoA + palmitolate => AMP + PPi + (2E)-hexadecenoyl-CoA in the endoplasmic reticulum. Long-Chain-Fatty-Acid---Coa Ligase (EC 6.2.1.3), encoded by ACSL4 or ACSL3 or ACSBG2 or SLC27A2 or ACSL1 or ACSL6 or ACSL5. PMID 8584017. Closed in the default model.
- ATP + CoA + palmitolate => AMP + PPi + (2E)-hexadecenoyl-CoA in the cytosol. Long-Chain-Fatty-Acid---Coa Ligase (EC 6.2.1.3), encoded by ACSL4 or ACSL3 or ACSBG2 or SLC27A2 or ACSL1 or ACSL6 or ACSL5. PMID 8584017.
- ATP + CoA + 8 H+ + stearidonic acid => AMP + PPi + stearoyl-CoA in the endoplasmic reticulum. Long-Chain-Fatty-Acid---Coa Ligase (EC 6.2.1.3), encoded by ACSL4 or ACSL3 or ACSBG2 or SLC27A2 or ACSL1 or ACSL6 or ACSL5. PMID 8584017. Closed in the default model.
- ATP + CoA + linolenate => AMP + gamma-linolenoyl-CoA + PPi in the endoplasmic reticulum. Long-Chain-Fatty-Acid---Coa Ligase (EC 6.2.1.3), encoded by ACSL4 or ACSL3 or ACSBG2 or SLC27A2 or ACSL1 or ACSL6 or ACSL5. PMID 8584017. Closed in the default model.
- 3-oxooleoyl-CoA + CoA => acetyl-CoA + palmitoleoyl-CoA in the mitochondria. Long-Chain-Acyl Coenzyme A Dehydrogenase (EC 2.3.1.86), encoded by (HADHB and ACAA2) or (ACAA1 and HADHB).
- FAD + linoleoyl-CoA => FADH2 + trans,cis,cis-2,9,12-octadecatrienoyl-CoA in the peroxisome. RE1516X (EC 1.3.99.13), encoded by ACOX3 or ACOX1. PMID 10407780, 11356167, 8973539. Closed in the default model.
- cis,cis-palmito-7,10-dienoyl-CoA + FAD <=> FADH2 + trans,cis,cis-2,7,10-hexadecatrienoyl-CoA in the peroxisome. RE1517X (EC 1.3.99.13), encoded by ACOX3 or ACOX1. PMID 10407780, 11356167, 8973539.
- cis,cis-myristo-5,8-dienoyl-CoA + FAD => FADH2 + trans-2-cis,cis-5,8-tetradecatrienoyl-CoA in the peroxisome. RE1518X (EC 1.3.99.13), encoded by ACOX3 or ACOX1. PMID 10407780, 11356167, 8973539. Closed in the default model.
- ATP + CoA + palmitolate => AMP + palmitoleoyl-CoA + PPi in the mitochondria. Long-Chain-Fatty-Acid- Coenzyme A Ligase (EC 6.2.1.3), encoded by ACSL4 or ACSL3 or ACSL1 or ACSL6 or ACSL5. PMID 10479480, 9784915. Closed in the default model.
- FAD + palmitoleoyl-CoA => FADH2 + trans,cis-hexadeca-2,9-dienoyl-CoA in the peroxisome. RE2913X (EC 1.3.99.3), encoded by ACOX3 or ACOX1. PMID 1047780, 11135616, 8973539. Closed in the default model.
- (7Z)-tetradecenoyl-CoA + FAD => FADH2 + trans,cis-myristo-2,7-dienoyl-CoA in the peroxisome. RE2914X (EC 1.3.99.3), encoded by ACOX3 or ACOX1. PMID 1047780, 11135616, 8973539. Closed in the default model.
- cis,cis-myristo-5,8-dienoyl-CoA + O2 => H2O2 + trans-2-cis,cis-5,8-tetradecatrienoyl-CoA in the mitochondria. Acyl Coenzyme A Oxidase (EC 1.3.3.6), encoded by ACOX1. PMID 10407780, 7775433.
- trans-2-cis,cis-5,8-tetradecatrienoyl-CoA <=> (3E,5Z,8Z)-Tetradecatrienoyl Coenzyme A in the mitochondria. Dodecenoyl Coenzyme A Isomerase (EC 5.3.3.8), encoded by EHHADH or ECI1 or ECI2. PMID 10407780, 7775433.
- (3E,5Z,8Z)-Tetradecatrienoyl Coenzyme A <=> Trans-2-Cis,Cis-4,8-Tetradecatrienoyl Coenzyme A in the mitochondria. RE3000M (EC 2.3.1.16), encoded by ECH1. PMID 10407780, 7775433.
- H+ + NADPH + Trans-2-Cis,Cis-4,8-Tetradecatrienoyl Coenzyme A <=> NADP+ + Trans-3-Cis-8-Tetradecadienoyl Coenzyme A in the mitochondria. 2,4-Dienoyl Coenzyme A Reductase (NADPH) (EC 1.3.1.34), encoded by DECR1. PMID 10407780, 7775433.
- Trans-2-Cis-8-Tetradecadienoyl Coenzyme A <=> Trans-3-Cis-8-Tetradecadienoyl Coenzyme A in the mitochondria. Dodecenoyl Coenzyme A Isomerase (EC 5.3.3.8), encoded by EHHADH or ECI1 or ECI2. PMID 10407780, 7775433.
- H2O + Trans-2-Cis-8-Tetradecadienoyl Coenzyme A <=> (3S)-3-Hydroxy-Cis-8-Tetradecenoyl Coenzyme A in the mitochondria. Enoyl Coenzyme A Hydratase (EC 4.2.1.17), encoded by HADHA or EHHADH or ECHS1 or HADHB. PMID 10407780, 7775433.
- NAD+ + (3S)-3-Hydroxy-Cis-8-Tetradecenoyl Coenzyme A <=> H+ + NADH + 3-Oxo-Cis-8-Tetradecenoyl Coenzyme A in the mitochondria. 3-Hydroxyacyl Coenzyme A Dehydrogenase (EC 1.1.1.35), encoded by HSD17B10 or EHHADH or HSD17B4 or HADH. PMID 10407780, 7775433.
- ATP + CoA + phytanic acid <=> AMP + PPi + 3(S)-Phytanoyl Coenzyme A in the peroxisome. Phytanate- Coenzyme A Ligase (EC 6.2.1.24), encoded by SLC27A2. PMID 11356164.
- AKG + O2 + 3(S)-Phytanoyl Coenzyme A => CO2 + succinate + 3(S)-2-Hydroxyphytanoyl Coenzyme A in the peroxisome. Phytanoyl Coenzyme A Dioxygenase (EC 1.14.11.18), encoded by PHYH. PMID 8954107.
- 3(S)-2-Hydroxyphytanoyl Coenzyme A <=> 2(S)-pristanal + formyl-CoA in the peroxisome. RE3072X (EC 1.2.1.3), encoded by HACL1. PMID 10468558.
- 2(S)-pristanal + H2O + NAD+ <=> 2 H+ + NADH + pristanic acid in the peroxisome. Long-Chain-Aldehyde Dehydrogenase (EC 1.2.1.48), no gene assigned. PMID 11356164, 9662422.
- ATP + CoA + pristanic acid => (2S)-pristanoyl-CoA + AMP + PPi in the peroxisome. Long-Chain-Fatty-Acid- Coenzyme A Ligase (EC 6.2.1.3), encoded by ACSL4 or ACSL3 or SLC27A2 or ACSL1 or ACSL6 or ACSL5. PMID 11060359, 11356164. Closed in the default model.
- ATP + CoA + pristanic acid => AMP + PPi + Pristanoyl Coenzyme A in the peroxisome. Fatty Acid Activation (C15), Peroxisomal, encoded by SLC27A2. PMID 11591435, 10198260. Closed in the default model.
- 3 CoA + 3 H2O + 3 NAD+ + 2 O2 + Pristanoyl Coenzyme A => acetyl-CoA + 5 H+ + 2 H2O2 + 3 NADH + 2 propanoyl-CoA + 4,8-Dimethylnonanoyl Coenzyme A in the peroxisome. Peroxisomal Lumped Long Chain Fatty Acid Oxidation (EC 3.1.4.17), encoded by ACAA1 and ACOX3 and EHHADH and HSD17B4. PMID 11591435, 12814641, 15599942, 1679347, 7487879, 8188243.
- L-carnitine + 4,8-Dimethylnonanoyl Coenzyme A <=> CoA + 4,8-dimethylnonanoylcarnitine in the peroxisome. Carnitine Dimethyl Nonanoyl Transferase, Revsible, Peroxisomal (EC 2.3.1.7), encoded by CROT or CRAT. PMID 15464416, 7829107.
- H2O + Pristanoyl Coenzyme A => CoA + H+ + pristanic acid in the peroxisome. Peroxisomal Acyl Coenzyme A Thioesterase, encoded by ACOT2. PMID 10944470. Closed in the default model.
- CoA + H2O + NAD+ + O2 + Pristanoyl Coenzyme A => 4,8,12-trimethyltridecanoyl-CoA + H+ + H2O2 + NADH + propanoyl-CoA in the peroxisome. Fatty Acid Beta Oxidation (C15Br->C13Br), Peroxisomal, encoded by ACAA1 and ACOX3 and EHHADH and HSD17B4. PMID 11591435.
- 4,8,12-trimethyltridecanoyl-CoA + CoA + H2O + NAD+ + O2 => acetyl-CoA + H+ + H2O2 + NADH + 2,6,10-Trimethyl Undecanoyl Coenzyme A in the peroxisome. Fatty Acid Beta Oxidation (C13Br->C11Br), Peroxisomal, encoded by ACAA1 and ACOX3 and EHHADH and HSD17B4. PMID 11591435.
- CoA + H2O + NAD+ + O2 + 2,6,10-Trimethyl Undecanoyl Coenzyme A => H+ + H2O2 + NADH + propanoyl-CoA + 4,8-Dimethylnonanoyl Coenzyme A in the peroxisome. Fatty Acid Beta Oxidation (C11Br->C9Br), Peroxisomal, encoded by ACAA1 and ACOX3 and EHHADH and HSD17B4. PMID 11591435.
- (6Z,9Z,12Z,15Z)-octadecatetraenoyl-CoA + H+ + malonyl-CoA => CO2 + CoA + 3-keto-eicosa-8,11,14,17-all-cis-tetraenoyl-CoA in the endoplasmic reticulum. RE3110R (EC 3.3.2.9), encoded by ELOVL5 or ELOVL1 or ELOVL6 or ELOVL2. PMID 10970790. Closed in the default model.
- H+ + NADPH + 3-keto-eicosa-8,11,14,17-all-cis-tetraenoyl-CoA => NADP+ + 3(S)-hydroxy-all-cis-8,11,14,17-eicosatetraenoyl-CoA in the endoplasmic reticulum. RE3112R (EC 3.1.3.59), encoded by ELOVL1. PMID 10970790. Closed in the default model.
- 3(S)-hydroxy-all-cis-8,11,14,17-eicosatetraenoyl-CoA => H2O + eicosa-(2E,8Z,11Z,14Z,17Z)-pentaenoyl-CoA in the endoplasmic reticulum. RE3113R, encoded by ELOVL1. PMID 10970790. Closed in the default model.
- H+ + NADPH + eicosa-(2E,8Z,11Z,14Z,17Z)-pentaenoyl-CoA => (8Z,11Z,14Z,17Z)-eicosatetraenoyl-CoA + NADP+ in the endoplasmic reticulum. RE3106R, encoded by ELOVL1. PMID 10970790. Closed in the default model.
- (8Z,11Z,14Z,17Z)-eicosatetraenoyl-CoA + H+ + malonyl-CoA => CO2 + CoA + 3-oxo-docosa-10,13,16,19-all-cis-tetraenoyl-CoA in the endoplasmic reticulum. RE3170R, encoded by ELOVL5 or ELOVL1 or ELOVL6 or ELOVL2. PMID 10970790. Closed in the default model.
- H+ + NADPH + 3-oxo-docosa-10,13,16,19-all-cis-tetraenoyl-CoA => NADP+ + 3(S)-hydroxy-docosa-10,13,16,19-all-cis-tetraenoyl-CoA in the endoplasmic reticulum. RE3171R (EC 6.2.1.3), encoded by ELOVL1. PMID 10970790. Closed in the default model.
- 3(S)-hydroxy-docosa-10,13,16,19-all-cis-tetraenoyl-CoA => H2O + trans,cis,cis,cis,cis-2,10,13,16,19-docosapentaenoyl-CoA in the endoplasmic reticulum. RE3172R, encoded by ELOVL1. PMID 10970790. Closed in the default model.
- H+ + NADPH + trans,cis,cis,cis,cis-2,10,13,16,19-docosapentaenoyl-CoA => 10,13,16,19-docosatetraenoyl-CoA + NADP+ in the endoplasmic reticulum. RE3169R (EC 1.1.1.35), encoded by ELOVL1. PMID 10970790. Closed in the default model.
- 10,13,16,19-docosatetraenoyl-CoA + H+ + malonyl-CoA => CO2 + CoA + 3-oxo-tetracosa-12,15,18,21-all-cis-tetraenoyl-CoA in the endoplasmic reticulum. RE3174R, encoded by ELOVL5 or ELOVL1 or ELOVL6 or ELOVL2. PMID 10970790. Closed in the default model.
- H+ + NADPH + 3-oxo-tetracosa-12,15,18,21-all-cis-tetraenoyl-CoA => NADP+ + 3(S)-hydroxy-tetracosa-12,15,18,21-all-cis-tetraenoyl-CoA in the endoplasmic reticulum. RE3175R, encoded by ELOVL1. PMID 10970790. Closed in the default model.
- 3(S)-hydroxy-tetracosa-12,15,18,21-all-cis-tetraenoyl-CoA => H2O + trans,cis,cis,cis,cis-2,12,15,18,21-tetracosapentaenoyl-CoA in the endoplasmic reticulum. RE3176R, encoded by ELOVL1. PMID 10970790. Closed in the default model.
- H+ + NADPH + trans,cis,cis,cis,cis-2,12,15,18,21-tetracosapentaenoyl-CoA => 12,15,18,21-tetracosatetraenoyl-CoA + NADP+ in the endoplasmic reticulum. RE3173R, encoded by ELOVL1. PMID 10970790. Closed in the default model.
- (5Z,8Z,11Z,14Z,17Z)-eicosapentaenoyl-CoA + H+ + malonyl-CoA => CO2 + CoA + 3-oxo-docosa-7,10,13,16,19-all-cis-pentaenoyl-CoA in the endoplasmic reticulum. RE3120R (EC 1.2.1.48), encoded by ELOVL5 or ELOVL1 or ELOVL6 or ELOVL2. PMID 10970790. Closed in the default model.
- H+ + NADPH + 3-oxo-docosa-7,10,13,16,19-all-cis-pentaenoyl-CoA => NADP+ + 3(S)-hydroxy-docosa-7,10,13,16,19-all-cis-pentaenoyl-CoA in the endoplasmic reticulum. RE3121R (EC 6.2.1.24), encoded by ELOVL1. PMID 10970790. Closed in the default model.
- 3(S)-hydroxy-docosa-7,10,13,16,19-all-cis-pentaenoyl-CoA => H2O + 2-trans-7,10,13,16,19-all-cis-docosahexaenoyl-CoA in the endoplasmic reticulum. RE3122R (EC 1.2.1.48), encoded by ELOVL1. PMID 10970790. Closed in the default model.